Methylobacillus_flagellatus_KT_SEED_model (yw595/SEED): Phenylalanine and Tyrosine Branches from Chorismate
Organism: Methylobacillus flagellatus KT
5 reactions and 4 genes.

1. L-Aspartate:2-oxoglutarate aminotransferase (rxn01270), EC 2.6.1.57
   Oxaloacetate + Pretyrosine <-> L-Aspartate + Prephenate  (cytosol)
   Genes: peg.1708

2. Prephenate:NADP+ oxidoreductase(decarboxylating) (rxn01269), EC 1.3.1.13
   NADP + Prephenate -> NADPH + CO2 + p-hydroxyphenylpyruvate  (cytosol)
   Genes: (peg.1100) or (peg.945)

3. L-Tyrosine:2-oxoglutarate aminotransferase (rxn00527), EC 2.6.1.1, 2.6.1.9
   2-Oxoglutarate + L-Tyrosine <-> L-Glutamate + p-hydroxyphenylpyruvate  (cytosol)
   Genes: peg.1708 and peg.251

4. L-Phenylalanine:2-oxoglutarate aminotransferase (rxn00493), EC 2.6.1.1, 2.6.1.9
   2-Oxoglutarate + L-Phenylalanine <-> L-Glutamate + Phenylpyruvate  (cytosol)
   Genes: peg.1708 and peg.251

5. Prephenate:NAD+ oxidoreductase(decarboxylating) (rxn01268), EC 1.3.1.43
   NAD + Prephenate -> NADH + CO2 + p-hydroxyphenylpyruvate  (cytosol)
   Genes: (peg.1100) or (peg.945)

Genes: peg.1708, peg.251, peg.1100, peg.945